Peptidoglycan biosynthesis in Bifidobacterium longum subsp. longum (strain JDM301)
Subsystem of Path2Models BMID000000141775, a genome-scale metabolic model of Bifidobacterium longum subsp. longum (strain JDM301). It holds 16 reactions and 13 genes.
The model assigns no subsystems; reactions are grouped by the KEGG pathway of their KEGG reaction, so a group may be only a fragment of its pathway. Arrows are two-way because the pipeline did not curate directions.

1. UDP-N-acetylmuramoyl-L-alanyl-D-glutamyl-meso-2,6-diaminoheptanedioate:D-alanyl-D-alanine ligase(ADP-forming), EC 6.3.2.10, 6.3.2.15
   H(+) + UDP-N-acetylmuramoyl-L-alanyl-D-glutamyl-6-carboxy-L-lysyl-D-alanyl-D-alanine + ADP + phosphate <-> UDP-N-acetylmuramoyl-L-alanyl-D-gamma-glutamyl-meso-2,6-diaminoheptanedioate(4-) + ATP + D-alanyl-D-alanine  (intracellular)
   Genes: BLJ_1299

2. D-alanine:D-alanine ligase (ADP-forming), EC 6.3.2.4
   H(+) + D-alanyl-D-alanine + ADP + phosphate <-> 2 D-alanine zwitterion + ATP  (intracellular)
   Genes: BLJ_0287

3. UDP-N-acetylmuramoyl-L-alanyl-D-glutamyl-L-lysine:alanyl-D-alanine ligase (ADP-forming), EC 6.3.2.10
   H(+) + ADP + UDP-N-acetyl-alpha-D-muramoyl-L-alanyl-gamma-D-glutamyl-L-lysyl-D-alanyl-D-alanine + phosphate <-> ATP + D-alanyl-D-alanine + UDP-N-acetylmuramoyl-L-alanyl-D-gamma-glutamyl-L-lysine(3-)  (intracellular)
   Genes: BLJ_1299

4. UDP-N-acetylmuramoyl-L-alanyl-D-glutamate:(L)-meso-2,6-diaminoheptanedioate gamma-ligase (ADP-forming), EC 6.3.2.13
   H(+) + UDP-N-acetylmuramoyl-L-alanyl-D-gamma-glutamyl-meso-2,6-diaminoheptanedioate(4-) + ADP + phosphate <-> ATP + meso-2,6-diaminopimelic acid dizwitterion + UDP-N-acetylmuramoyl-L-alanyl-D-glutamate(4-)  (intracellular)
   Genes: BLJ_1259

5. UDP-N-acetylmuramoyl-L-alanine:D-glutamate ligase(ADP-forming), EC 6.3.2.9
   H(+) + ADP + phosphate + UDP-N-acetylmuramoyl-L-alanyl-D-glutamate(4-) <-> UDP-N-acetylmuramoyl-L-alaninate(3-) + ATP + D-glutamate  (intracellular)
   Genes: BLJ_1297

6. UDP-N-acetylmuramate:L-alanine ligase (ADP-forming), EC 6.3.2.8
   H(+) + UDP-N-acetylmuramoyl-L-alaninate(3-) + ADP + phosphate <-> ATP + L-alanine zwitterion + UDP-N-acetyl-alpha-D-muramate  (intracellular)
   Genes: BLJ_1294

7. UDP-N-acetylmuramate:NADP+ oxidoreductase, EC 1.1.1.158
   H(+) + NADH(2-) + UDP-N-acetyl-3-O-(1-carboxylatovinyl)-alpha-D-glucosamine <-> UDP-N-acetyl-alpha-D-muramate + NAD(+)  (intracellular)
   Genes: BLJ_1773

8. UDP-N-acetylmuramate:NADP+ oxidoreductase, EC 1.1.1.158
   H(+) + UDP-N-acetyl-3-O-(1-carboxylatovinyl)-alpha-D-glucosamine + NADPH <-> NADP(+) + UDP-N-acetyl-alpha-D-muramate  (intracellular)
   Genes: BLJ_1773

9. undecaprenyl-diphosphate phosphohydrolase, EC 3.6.1.27
   H2O + Undecaprenyl diphosphate <-> H(+) + ditrans,octacis-undecaprenyl phosphate + phosphate  (intracellular)
   Genes: BLJ_1055

10. UDPMurAc(oyl-L-Ala-D-gamma-Glu-L-Lys-D-Ala-D-Ala):undecaprenyl-phosphate phospho-N-acetylmuramoyl-pentapeptide-transferase, EC 2.7.8.13
   undecaprenyldiphosphonato-N-acetylmuramoyl-L-alanyl-D-gamma-glutamyl-L-lysyl-D-alanyl-D-alanine + UMP(2-) <-> UDP-N-acetyl-alpha-D-muramoyl-L-alanyl-gamma-D-glutamyl-L-lysyl-D-alanyl-D-alanine + ditrans,octacis-undecaprenyl phosphate  (intracellular)
   Genes: BLJ_1298

11. UDP-N-acetylmuramoyl-L-alanyl-gamma-D-glutamyl-meso-2,6-diaminopimeloyl-D-alanyl-D-alanine:undecaprenyl-phosphate phospho-N-acetylmuramoyl-pentapeptide-transferase, EC 2.7.8.13
   UDP-N-acetylmuramoyl-L-alanyl-D-glutamyl-6-carboxy-L-lysyl-D-alanyl-D-alanine + ditrans,octacis-undecaprenyl phosphate <-> N-acetylmuramoyl-L-alanyl-D-glutamyl-meso-2,6-diaminopimelyl-D-alanyl-D-alanine-diphosphoundecaprenol + UMP(2-)  (intracellular)
   Genes: BLJ_1298

12. UDP-N-acetyl-D-glucosamine:undecaprenyl-diphospho-N-acetylmuramoyl-L-alanyl-gamma-D-glutamyl-meso-2,6-diaminopimeloyl-D-alanyl-D-alanine 4-beta-N-acetylglucosaminlytransferase, EC 2.4.1.227
   H(+) + N-acetylmuramoyl-L-alanyl-D-glutamyl-meso-2,6-diaminopimelyl-D-alanyl-D-alanine-diphosphoundecaprenyl-N-acetylglucosamine + UDP <-> N-acetylmuramoyl-L-alanyl-D-glutamyl-meso-2,6-diaminopimelyl-D-alanyl-D-alanine-diphosphoundecaprenol + UDP-N-acetyl-alpha-D-glucosamine(2-)  (intracellular)
   Genes: BLJ_1295

13. Phosphoenolpyruvate:UDP-N-acetyl-D-glucosamine 1-carboxyvinyl-transferase, EC 2.5.1.7
   UDP-N-acetyl-alpha-D-glucosamine(2-) + phosphoenolpyruvate <-> UDP-N-acetyl-3-O-(1-carboxylatovinyl)-alpha-D-glucosamine + phosphate  (intracellular)
   Genes: BLJ_1847

14. UDP-N-acetyl-D-glucosamine:N-acetyl-alpha-D-muramyl(oyl-L-Ala-gamma-D-Glu-L-Lys-D-Ala-D-Ala)-diphosphoundecaprenol 4-beta-N-acetylglucosaminlytransferase, EC 2.4.1.227
   H(+) + undecaprenyldiphosphonato-N-acetyl-(N-acetylglucosaminyl)muramoyl-L-alanyl-gamma-D-glutamyl-L-lysyl-D-alanyl-D-alanine + UDP <-> undecaprenyldiphosphonato-N-acetylmuramoyl-L-alanyl-D-gamma-glutamyl-L-lysyl-D-alanyl-D-alanine + UDP-N-acetyl-alpha-D-glucosamine(2-)  (intracellular)
   Genes: BLJ_1295

15. L-alanyl-tRNA:undecaprenyl-diphospho-N-acetylmuramoyl-(N-acetylglucosamine)-L-alanyl-gamma-D-glutamyl-L-lysyl-(L-alanyl)-D-alanyl-D-alanine alanyltransferase, EC 2.3.2.-
   Undecaprenyl-diphospho-N-acetylmuramoyl-(N-acetylglucosamine)-L-alanyl-gamma-D-glutamyl-L-lysyl-(L-alanyl-L-alanyl)-D-alanyl-D-alanine + tRNA(Ala) <-> Undecaprenyl-diphospho-N-acetylmuramoyl-(N-acetylglucosamine)-L-alanyl-gamma-D-glutamyl-L-lysyl-(L-alanyl)-D-alanyl-D-alanine + Ala-tRNA(Ala)  (intracellular)
   Genes: BLJ_0388 or BLJ_0390

16. [poly-N-acetyl-D-glucosaminyl-(1->4)-(N-acetyl-D-muramoylpentapeptide)]-diphosphoundecaprenol:[N-acetyl-D-glucosaminyl-(1->4)-N-acetyl-D-muramoylpentapeptide]-diphosphoundecaprenol polysaccharidetransferase, EC 2.4.1.129
   [GlcNAc-(1->4)-Mur2Ac(oyl-L-Ala-g-D-Glu-A2pm-D-Ala-D-Ala)]n-diphosphoundecaprenol + Undecaprenyl diphosphate <-> [GlcNAc-(1->4)-Mur2Ac(oyl-L-Ala-g-D-Glu-A2pm-D-Ala-D-Ala)]n-diphosphoundecaprenol + N-acetylmuramoyl-L-alanyl-D-glutamyl-meso-2,6-diaminopimelyl-D-alanyl-D-alanine-diphosphoundecaprenyl-N-acetylglucosamine  (intracellular)
   Genes: BLJ_0053